E_rectale_ATCC33656 (cumbof/muODE): incomplete reductive TCA cycle
Organism: an organism or community that the file does not name
3 reactions.

reaction | equation | compartment | EC | gene rule | PMID
Succinate:CoA ligase (ADP-forming) | ATP + CoA + Succinate <-> Phosphate + ADP + Succinyl-CoA | cytosol | 6.2.1.5 | - | -
Itaconate:CoA ligase (ADP-forming) | H+ + ATP + CoA + Itaconate <-> Phosphate + ADP + Itaconyl-CoA | cytosol | 6.2.1.5 | - | -
pyruvate ferredoxin oxidoreductase | H+ + CO2 + Acetyl-CoA + 2 Reducedferredoxin <-> Pyruvate + CoA + 2 Oxidizedferredoxin | cytosol | 1.2.7.1 | - | -